One subsystem of 638302.3 (emmamglass/ProbioticsAndWomensHealth), a genome-scale metabolic model of Centipeda flueggei ATCC 43531: 17 reactions and 25 genes.
The model file names no subsystems; reactions are grouped by the subsystem or pathway that their identifiers have in BiGG, VMH, KEGG or MetaCyc, so a group may be only a fragment of its pathway.
Gene identifiers with a prefix, such as selo:AXE86_03300, appear to be sequence matches in KEGG and can belong to other species.

1. 2-Dehydro-3-deoxy-D-octonate-8-phosphate, EC 2.5.1.55, 4.1.2.16
   H2O + Phosphoenolpyruvate + D-Arabinose5-phosphate => 3-Deoxy-D-manno-octulosonate8-phosphate + Phosphate  (cytosol)
   Genes: selo:AXE86_03300

2. 3-Deoxy-Manno-Octulosonate-8-Phosphatase, EC 3.1.3.45
   H2O + 3-Deoxy-D-manno-octulosonate8-phosphate => KDO + Phosphate  (cytosol)
   Genes: era:ERE_05920 or selo:AXE86_03290

3. CTP:3-deoxy-D-manno-octulosonate cytidylyltransferase, EC 2.7.7.38
   CTP + KDO => CMP-KDO + PPi + H+  (cytosol)
   Genes: lyj:FKV23_08795 or sele:ADJ74_06245

4. Cmp-3-Deoxy-D-Manno-Oct-2-Ulosonate:(Kdo)-Lipid Iva 3-Deoxy-D-Manno-Oct-2-Ulosonate Transferase, EC 2.4.99.13
   CMP-KDO + KDO-lipid IV(A) <=> kdo2-lipid iva + CMP + H+  (cytosol)
   Genes: hor:Hore_18890 or sele:ADJ74_06240 or hhl:Halha_2401

5. LAUROYLACYLTRAN-RXN, EC 2.3.1.-, 2.3.1.241
   kdo2-lipid iva + Dodecanoyl-ACP <=> Lauroyl-KDO2-lipid IV(A) + ACP  (cytosol)
   Genes: selo:AXE86_03285 or sele:ADJ74_02175

6. (3R)-3-Hydroxymyristoyl-[Acyl-Carrier Protein]:Udp-3-O-[(3R)-3-Hydroxymyristoyl]-Alpha-D-Glucosamine N-Acetyltransferase, EC 2.3.1.191
   UDP-2,3-bis(3-hydroxytetradecanoyl)glucosamine + ACP <=> UDP-3-O-(beta-hydroxymyristoyl)-D-glucosamine + HMA  (cytosol)
   Genes: tra:Trad_0316 or sele:ADJ74_02180

7. LpxC deacetylase, EC 3.5.1.108
   H2O + UDP-3-O-(beta-hydroxymyristoyl)-N-acetylglucosamine <=> Acetate + UDP-3-O-(beta-hydroxymyristoyl)-D-glucosamine  (cytosol)
   Genes: selo:AXE86_03340

8. (R)-3-Hydroxytetradecanoly-[Acyl-Carrier-Protein]:Udp-N-Acetyl-Glucosamine 3-O-(3-Hydroxytetradecanoyl)Transferase, EC 2.3.1.129
   UDP-N-acetylglucosamine + H+ + HMA <=> UDP-3-O-(beta-hydroxymyristoyl)-N-acetylglucosamine + ACP  (cytosol)
   Genes: selt:BCS37_09265

9. Cmp-3-Deoxy-D-Manno-Oct-2-Ulosonate:Lipid Iva 3-Deoxy-D-Manno-Oct-2-Ulosonate Transferase, EC 2.4.99.12
   Lipid IV(A) + CMP-KDO <=> KDO-lipid IV(A) + CMP + H+  (cytosol)
   Genes: hor:Hore_18890 or sele:ADJ74_06240 or hhl:Halha_2401

10. Udp-2,3-Bis(3-Hydroxytetradecanoyl)Glucosamine:2,3-Bis-(3-Hydroxytetradecanoyl)-Alpha-D-Glucosaminyl-1-Phosphate 2,3-Bis(3-Hydroxytetradecanoyl)-Glucosaminyltransferase, EC 2.4.1.182
   Lipid X + UDP-2,3-bis(3-hydroxytetradecanoyl)glucosamine <=> Lipid A disaccharide + UDP  (cytosol)
   Genes: selo:AXE86_03320 or hmc:HYPMC_2860 or bacc:BRDCF_p905

11. sedoheptulose 7-phosphate isomerase, EC 5.3.1.28
   Sedoheptulose7-phosphate <=> D-Glycero-D-manno-heptose7-phosphate  (cytosol)
   Genes: rho:RHOM_00895 or selo:AXE86_05460

12. D-glycero-D-manno-heptose 7-phosphate kinase, EC 2.7.1.167
   D-Glycero-D-manno-heptose7-phosphate + ATP <=> D-Glycero-D-manno-heptose1-7-bisphosphate + ADP + H+  (cytosol)
   Genes: sele:ADJ74_05190 or selo:AXE86_04720 or cwa:CwatDRAFT_1324

13. D-Glycero-Beta-D-Manno-Heptose 1,7-Bisphosphate 7-Phosphohydrolase, EC 3.1.3.82
   H2O + D-Glycero-D-manno-heptose1-7-bisphosphate <=> Phosphate + D-Glycero-D-manno-heptose1-phosphate  (cytosol)
   Genes: sele:ADJ74_05200

14. D-glycero-D-manno-hepose 1-phosphate adenyltransferase, EC 2.7.7.70
   D-Glycero-D-manno-heptose1-phosphate + ATP => ADP-D-glycero-D-manno-heptose + PPi  (cytosol)
   Genes: selo:AXE86_04715 or sele:ADJ74_05190 or selo:AXE86_04720 or cwa:CwatDRAFT_1324

15. ADP-D-glycero-D-manno-heptose 6-epimerase, EC 5.1.3.20
   ADP-D-glycero-D-manno-heptose <=> ADP-L-glycero-D-manno-heptose  (cytosol)
   Genes: sele:ADJ74_05195

16. D-glycero-alpha-D-manno-heptose 7-phosphate aldose-ketose-isomerase, EC 5.3.1.28
   Sedoheptulose7-phosphate <=> (5R)-5-[(1R)-1-hydroxy-2-(phosphonatooxy)ethyl]-alpha-D-lyxopyranose  (cytosol)
   Genes: rho:RHOM_00895 or selo:AXE86_05460

17. D-Glycero-Alpha-D-Manno-Heptose 1,7-Bisphosphate 7-Phosphohydrolase, EC 3.1.3.83
   (5R)-5-[(1R)-1-hydroxy-2-(phosphonatooxy)ethyl]-1-O-phosphonato-alpha-D-lyxopyranose + H2O <=> 1-O-phosphonato-D-glycero-alpha-D-manno-heptopyranose + Phosphate  (cytosol)
   Genes: sele:ADJ74_05200

Subsystem: Lipopolysaccharide biosynthesis